AGORA2 Helicobacter pylori Hp A 17: Cholesterol metabolism
Organism: Helicobacter pylori Hp A 17
4 reactions and 3 genes.
Reactions are grouped by the subsystem they have in other AGORA2 strains.

reaction | equation | compartment | EC | gene rule | PMID
DMATT: Dimethylallyltranstransferase | Dimethylallyl diphosphate + Isopentenyl diphosphate → Geranyl diphosphate + Diphosphate | cytoplasm | 2.5.1.1 | unknown gene and AYS14_RS04820 and unknown genes | -
GRTT: Geranyltranstransferase | Geranyl diphosphate + Isopentenyl diphosphate → Farnesyl diphosphate + Diphosphate | cytoplasm | 2.5.1.10 | unknown genes and AYS14_RS04820 and unknown gene) or AYS14_RS04820 | -
FT: Farnesyltranstransferase (Trans, Trans, Cis-Geranylgeranyl Diphosphate-Generating) | Farnesyl diphosphate + Isopentenyl diphosphate → Diphosphate + trans,trans,cis-Geranylgeranyl diphosphate | cytoplasm | 2.5.1.- | AYS14_RS06350 | -
SQLE: Squalene epoxidase (nad[c]) | proton + Nicotinamide adenine dinucleotide - reduced + O2 + squalene → (S)-2,3-epoxysqualene + Water + Nicotinamide adenine dinucleotide | cytoplasm | - | WP_000494640.1 | -

Genes: AYS14_RS04820, AYS14_RS06350, WP_000494640.1